Pathway: Fatty acid degradation - Haloferax volcanii DS2
KEGG pathway hvo00071
Organism: Haloferax volcanii DS2 (Prokaryotes > Archaea > Methanobacteriota > Haloferax)
The steps and any description are KEGG's general ones. This genome's genes are matched to them by orthology.
Class: Metabolism > Lipid metabolism

Reactions:
- 3-Oxopalmitoyl-CoA <=> Tetradecanoyl-CoA + Acetyl-CoA. Tetradecanoyl-CoA + Acetyl-CoA <=> CoA + 3-Oxopalmitoyl-CoA (R03991, EC 2.3.1.16). Catalysed by acetyl-CoA acyltransferase: acaB3 (HVO_1914).
- 3-Oxotetradecanoyl-CoA <=> Lauroyl-CoA + Acetyl-CoA. Lauroyl-CoA + Acetyl-CoA <=> CoA + 3-Oxotetradecanoyl-CoA (R03858, EC 2.3.1.16). Catalysed by acetyl-CoA acyltransferase: acaB3.
- 3-Oxododecanoyl-CoA <=> Decanoyl-CoA + Acetyl-CoA. Decanoyl-CoA + Acetyl-CoA <=> CoA + 3-Oxododecanoyl-CoA (R04742, EC 2.3.1.16). Catalysed by acetyl-CoA acyltransferase: acaB3.
- 3-Oxodecanoyl-CoA <=> Octanoyl-CoA + Acetyl-CoA. Octanoyl-CoA + Acetyl-CoA <=> CoA + 3-Oxodecanoyl-CoA (R03778, EC 2.3.1.16). Catalysed by acetyl-CoA acyltransferase: acaB3.
- 3-Oxooctanoyl-CoA <=> Hexanoyl-CoA + Acetyl-CoA. Hexanoyl-CoA + Acetyl-CoA <=> CoA + 3-Oxooctanoyl-CoA (R04747, EC 2.3.1.16). Catalysed by acetyl-CoA acyltransferase: acaB3.
- 3-Oxohexanoyl-CoA <=> Butanoyl-CoA + Acetyl-CoA. Acetyl-CoA + Butanoyl-CoA <=> CoA + 3-Oxohexanoyl-CoA (R01177, EC 2.3.1.16, 2.3.1.9). Catalysed by acetyl-CoA C-acetyltransferase: acaB1 (HVO_0835), acaB2 (HVO_1025), acaB4 (HVO_A0522); acetyl-CoA acyltransferase: acaB3.
- Acetoacetyl-CoA <=> Acetyl-CoA. 2 Acetyl-CoA <=> CoA + Acetoacetyl-CoA (R00238, EC 2.3.1.16, 2.3.1.9). Catalysed by acetyl-CoA C-acetyltransferase: acaB1, acaB2, acaB4; acetyl-CoA acyltransferase: acaB3.
- Hexadecanoic acid <=> Palmitoyl-CoA. ATP + Hexadecanoic acid + CoA <=> AMP + Palmitoyl-CoA + Diphosphate (R01280, EC 6.2.1.3). Catalysed by long-chain-fatty-acid---CoA ligase: acs6 (HVO_1917).
- Glutaryl-CoA => Crotonoyl-CoA. Glutaryl-CoA + FAD <=> FADH2 + Crotonoyl-CoA + CO2 (R02487, EC 1.3.8.6). Catalysed by glutaryl-CoA dehydrogenase: acd1 (HVO_0209).
- Primary alcohol <=> Aldehyde. Primary alcohol + NAD+ <=> Aldehyde + NADH + H+ (R00623, EC 1.1.1.1). Catalysed by alcohol dehydrogenase: adh1 (HVO_2428).
- Aldehyde <=> Fatty acid. Aldehyde + NAD+ + H2O <=> Fatty acid + NADH + H+ (R00631, EC 1.2.1.3). Catalysed by aldehyde dehydrogenase (NAD+): aldH2 (HVO_1189), aldH1 (HVO_B0371).

Modules complete in this genome:
- beta-Oxidation, acyl-CoA synthesis (M00086)
